Lipopolysaccharide Biosynthesis / Recycling in an organism or community that the file does not name
Subsystem of E. coli iJR904 (bioasp/meneco-pp), a genome-scale metabolic model of an organism or community that the file does not name. It holds 45 reactions.
The model file names no subsystems; reactions are grouped by the subsystem or pathway that their identifiers have in BiGG, VMH, KEGG or MetaCyc, so a group may be only a fragment of its pathway.

1. Arabinose modified core oligosaccharide lipid A transport via ABC system (periplasm to extracellular) (ACOLIPAabctex)
   ATP C10H12N5O13P3 [cytosol] + H2O [cytosol] + 4-Amino-4-deoxy-L-arabinose modified core oligosaccharide lipid A [periplasm] → ADP C10H12N5O10P2 [cytosol] + H+ [cytosol] + 4-Amino-4-deoxy-L-arabinose modified core oligosaccharide lipid A [extraorganism] + Phosphate [cytosol]

2. ADP-D-glycero-D-manno-heptose epimerase (AGMHE), EC 5.1.3.20
   adphep-DD → adphep-LD  (cytosol)

3. Heptosyltransferase I (LPS core synthesis) (HEPT1), EC 2.4
   adphep-LD + KDO(2)-lipid (A) → ADP C10H12N5O10P2 + H+ + Heptosyl-kdo2-lipidA  (cytosol)

4. Heptosyltransferase II (LPS core synthesis) (HEPT2), EC 2
   adphep-LD + Heptosyl-kdo2-lipidA → ADP C10H12N5O10P2 + H+ + Heptosyl-heptosyl-kdo2-lipidA  (cytosol)

5. LPS heptose kinase I (LPS core synthesis) (HEPK1)
   ATP C10H12N5O13P3 + Heptosyl-heptosyl-kdo2-lipidA → ADP C10H12N5O10P2 + H+ + Phospho-heptosyl-heptosyl-kdo2-lipidA  (cytosol)

6. Core oligosaccharide lipid A transport via ABC system (periplasm) (COLIPAabcpp)
   ATP C10H12N5O13P3 [cytosol] + Core oligosaccharide lipid A [cytosol] + H2O [cytosol] → ADP C10H12N5O10P2 [cytosol] + H+ [cytosol] + Core oligosaccharide lipid A [periplasm] + Phosphate [cytosol]

7. Lipid A core kinase (periplasm) (COLIPAKpp)
   Core oligosaccharide lipid A + Undecaprenyl diphosphate → Undecaprenyl phosphate + Core oligosaccharide lipid A diphosphate  (periplasm)

8. Core oligosaccharide lipid A diphosphate transport via ABC system (periplasm to extracellular) (COLIPAPabctex)
   ATP C10H12N5O13P3 [cytosol] + H2O [cytosol] + Core oligosaccharide lipid A diphosphate [periplasm] → ADP C10H12N5O10P2 [cytosol] + H+ [cytosol] + Core oligosaccharide lipid A diphosphate [extraorganism] + Phosphate [cytosol]

9. Undecaprenyl phosphate transport (cytoplasm to periplasm) (UDCPPtppi)
   Undecaprenyl phosphate [periplasm] → Undecaprenyl phosphate [cytosol]

10. Undecaprenyl phosphate-L-Ara4FN transferase (UPLA4FNT)
   Undecaprenyl phosphate + Uridine 5''-diphospho-{beta}-4-deoxy-4-formamido-L-arabinose → Undecaprenyl phosphate-4-amino-4-formyl-L-arabinose + UDP C9H11N2O12P2  (cytosol)

11. Undecaprenyl phosphate-L-Ara4FN formylase (UPLA4FNF)
   H2O + Undecaprenyl phosphate-4-amino-4-formyl-L-arabinose → Undecaprenyl phosphate-4-amino-4-deoxy-L-arabinose + Formate  (cytosol)

12. Transport (cytoplasm to periplasm) (ULA4Ntppi)
   Undecaprenyl phosphate-4-amino-4-deoxy-L-arabinose [cytosol] → Undecaprenyl phosphate-4-amino-4-deoxy-L-arabinose [periplasm]

13. Core oligosaccharide lipid A transport via ABC system (periplasm to extracellular) (COLIPAabctex)
   ATP C10H12N5O13P3 [cytosol] + H2O [cytosol] + Core oligosaccharide lipid A [periplasm] → ADP C10H12N5O10P2 [cytosol] + H+ [cytosol] + Core oligosaccharide lipid A [extraorganism] + Phosphate [cytosol]

14. Core oligosaccharide lipid A:hexadecanoate transferase (n-C16:0) (extracellular membrane) (LIPAHT2ex)
   Core oligosaccharide lipid A + H+ + Hexadecanoate (n-C16:0) → Hepta-acylated core oligosaccharide lipid A (E. coli) + H2O  (extraorganism)

15. O16 anitgen (x4) ligase (periplasm) (O16A4Lpp)
   Core oligosaccharide lipid A + (O16 antigen)x4 undecaprenyl diphosphate → Undecaprenyl diphosphate + (O16 antigen)x4 core oligosaccharide lipid A + H+  (periplasm)

16. O16 antigen (x4) core oligosaccharide lipid A transport via ABC system (periplasm to extracellular) (O16A4COLIPAabctex)
   ATP C10H12N5O13P3 [cytosol] + H2O [cytosol] + (O16 antigen)x4 core oligosaccharide lipid A [periplasm] → (O16 antigen)x4 core oligosaccharide lipid A [extraorganism] + ADP C10H12N5O10P2 [cytosol] + H+ [cytosol] + Phosphate [cytosol]

17. Enterobacterial common antigen (x4) core oligosaccharide lipid A transport via ABC system (periplasm to extracellular) (ECA4COLIPAabctex)
   ATP C10H12N5O13P3 [cytosol] + H2O [cytosol] + (enterobacterial common antigen)x4 core oligosaccharide lipid A [periplasm] → ADP C10H12N5O10P2 [cytosol] + H+ [cytosol] + Phosphate [cytosol] + (enterobacterial common antigen)x4 core oligosaccharide lipid A [extraorganism]

18. Enterobacterial common antigen transferase (flippase, cytoplasm to periplasm) (ECAtpp)
   Undecaprenyl-diphospho N-acetylglucosamine-N-acetylmannosaminuronate-N-acetamido-4,6-dideoxy-D-galactose [cytosol] → Undecaprenyl-diphospho N-acetylglucosamine-N-acetylmannosaminuronate-N-acetamido-4,6-dideoxy-D-galactose [periplasm]

19. Enterobacterial common antigen polymerase (periplasm) (ECAP1pp)
   2 Undecaprenyl-diphospho N-acetylglucosamine-N-acetylmannosaminuronate-N-acetamido-4,6-dideoxy-D-galactose → Undecaprenyl diphosphate + H+ + (enterobacterial common antigen)x2 undecaprenyl-diphosphate  (periplasm)

20. Endotoxin Synthesis (palmitoleoyl ACP) (EDTXS3)
   Cis-hexadec-9-enoyl-[acyl-carrier protein] (n-C16:1) + KDO(2)-lipid IV(A) → ACP + KDO(2)-lipid IV(A) with palmitoleoyl  (cytosol)

21. UDP-N-acetylglucosamine acyltransferase (UAGAAT), EC 2.3.1.129
   (R)-3-Hydroxytetradecanoyl-[acyl-carrier protein] + UDP-N-acetyl-D-glucosamine ⇌ UDP-3-O-(3-hydroxytetradecanoyl)-N-acetylglucosamine + ACP  (cytosol)

22. Endotoxin Synthesis (myristoyl transferase) (EDTXS4)
   KDO(2)-lipid IV(A) with palmitoleoyl + Myristoyl-ACP (n-C14:0ACP) → Cold adapted KDO(2)-lipid (A) + ACP  (cytosol)

23. Lipid (cold) A transport via ABC system (periplasm) (LIPACabcpp)
   ATP C10H12N5O13P3 [cytosol] + H2O [cytosol] + Cold adapted KDO(2)-lipid (A) [cytosol] → ADP C10H12N5O10P2 [cytosol] + H+ [cytosol] + Cold adapted KDO(2)-lipid (A) [periplasm] + Phosphate [cytosol]

24. Galactosyltransferase I (LPS core synthesis) (GALT1)
   Glucosyl-inner core oligosaccharide lipid A + UDPglucose → H+ + Galactosyl-glucosyl-inner core oligosaccharide lipid A + UDP C9H11N2O12P2  (cytosol)

25. Glucosyltransferase II (LPS core synthesis) (GLCTR2)
   Galactosyl-glucosyl-inner core oligosaccharide lipid A + UDPglucose → H+ + Glucosyl-galactosyl-glucosyl-inner core oligosaccharide lipid A + UDP C9H11N2O12P2  (cytosol)

26. Glucosyltransferase III (LPS core synthesis) (GLCTR3)
   Glucosyl-galactosyl-glucosyl-inner core oligosaccharide lipid A + UDPglucose → H+ + Glucosyl-glucosyl-galactosyl-glucosyl-inner core oligosaccharide lipid A + UDP C9H11N2O12P2  (cytosol)

27. LPS heptose kinase II (LPS core synthesis) (HEPK2)
   ATP C10H12N5O13P3 + Heptosyl-phospho-heptosyl-heptosyl-kdo2-lipidA → ADP C10H12N5O10P2 + Phospho-heptosyl-phospho-heptosyl-heptosyl-kdo2-lipidA + H+  (cytosol)

28. 3-deoxy-D-manno-octulosonic acid transferase III (LPS core biosynthesis) (MOAT3C)
   CMP-3-deoxy-D-manno-octulosonate + Phospho-heptosyl-phospho-heptosyl-heptosyl-kdo2-lipidA → H+ + Kdo-phospho-heptosyl-phospho-heptosyl-heptosyl-kdo2-lipidA + CMP C9H12N3O8P  (cytosol)

29. Rhamnosyltransferase I (LPS core biosynthesis) (RHAT1)
   DTDP-L-rhamnose + Kdo-phospho-heptosyl-phospho-heptosyl-heptosyl-kdo2-lipidA → H+ + Inner core oligosaccharide lipid A (E coli) + DTDP C10H13N2O11P2  (cytosol)

30. KDO(2)-lipid IV A transport via ABC system (periplasm to extracellular) (K2L4Aabctex)
   ATP C10H12N5O13P3 [cytosol] + H2O [cytosol] + KDO(2)-lipid IV(A) [periplasm] → ADP C10H12N5O10P2 [cytosol] + H+ [cytosol] + KDO(2)-lipid IV(A) [extraorganism] + Phosphate [cytosol]

31. Lipid A:hexadecanoate transferase (n-C16:0) (extracellular membrane) (LIPAHTex)
   H+ + Hexadecanoate (n-C16:0) + KDO(2)-lipid (A) → Hepta-acylated KDO(2)-lipid (A) + H2O  (extraorganism)

32. Lipid A transport via ABC system (periplasm) (LIPAabcpp)
   ATP C10H12N5O13P3 [cytosol] + H2O [cytosol] + KDO(2)-lipid (A) [cytosol] → ADP C10H12N5O10P2 [cytosol] + KDO(2)-lipid (A) [periplasm] + H+ [cytosol] + Phosphate [cytosol]

33. Phosphoethanolamine transferase (c-C16:1) (PETNT161pp)
   KDO(2)-lipid (A) + Phosphatidylethanolamine (dihexadec-9enoyl, n-C16:1) → 1,2-Diacyl-sn-glycerol (dihexadec-9-enoyl, n-C16:1) + Phosphoethanolamine KDO(2)-lipid (A)  (periplasm)

34. Phosphoethanolamine lipid A transport via ABC system (periplasm to extracellular) (ENLIPAabctex)
   ATP C10H12N5O13P3 [cytosol] + H2O [cytosol] + Phosphoethanolamine KDO(2)-lipid (A) [periplasm] → Phosphoethanolamine KDO(2)-lipid (A) [extraorganism] + ADP C10H12N5O10P2 [cytosol] + H+ [cytosol] + Phosphate [cytosol]

35. Phosphoethanolamine transferase (c-C16:1) (PETNT181pp)
   KDO(2)-lipid (A) + Phosphatidylethanolamine (dioctadec-11-enoyl, n-C18:1) → Phosphoethanolamine KDO(2)-lipid (A) + 1,2-Diacyl-sn-glycerol (dioctadec-11-enoyl, n-C18:1)  (periplasm)

36. O16 antigen polymerase (periplasm) (O16AP1pp)
   2 O16 antigen undecaprenyl diphosphate → (O16 antigen)x2 undecaprenyl diphosphate + Undecaprenyl diphosphate + H+  (periplasm)

37. O16 antigen polymerase (periplasm) (O16AP3pp)
   (O16 antigen)x3 undecaprenyl diphosphate + O16 antigen undecaprenyl diphosphate → Undecaprenyl diphosphate + (O16 antigen)x4 undecaprenyl diphosphate + H+  (periplasm)

38. Rhamanosyl-N-acetylglucosamyl-undecaprenyl diphosphate O-acetyltransferase (LPS O16 antigen biosynthesis) (O16AT)
   Acetyl-CoA + Rhamanosyl-N-acetylglucosamyl-undecaprenyl diphosphate → O-acetyl-rhamanosyl-N-acetylglucosamyl-undecaprenyl diphosphate + Coenzyme A  (cytosol)

39. Sedoheptulose 7-phosphate isomerase (S7PI), EC 5.3.1.28
   Sedoheptulose 7-phosphate → D-Glycero-D-manno-heptose 7-phosphate  (cytosol)

40. D-glycero-D-manno-heptose 7-phosphate kinase (GMHEPK)
   ATP C10H12N5O13P3 + D-Glycero-D-manno-heptose 7-phosphate → ADP C10H12N5O10P2 + H+ + D-Glycero-D-manno-heptose 1,7-bisphosphate  (cytosol)

41. Tetraacyldisaccharide 4'kinase (TDSK), EC 2.7.1.130
   ATP C10H12N5O13P3 + Lipid A Disaccharide → ADP C10H12N5O10P2 + 2,3,2'3'-Tetrakis(beta-hydroxymyristoyl)-D-glucosaminyl-1,6-beta-D-glucosamine 1,4'-bisphosphate + H+  (cytosol)

42. 3-deoxy-D-manno-octulosonic acid transferase (MOAT), EC 2.4.99.12
   CMP-3-deoxy-D-manno-octulosonate + 2,3,2'3'-Tetrakis(beta-hydroxymyristoyl)-D-glucosaminyl-1,6-beta-D-glucosamine 1,4'-bisphosphate → H+ + KDO-lipid IV(A) + CMP C9H12N3O8P  (cytosol)

43. UDP-3-O-(3-hydroxymyristoyl)glucosamine acyltransferase (U23GAAT), EC 2.3.1.191
   (R)-3-Hydroxytetradecanoyl-[acyl-carrier protein] + UDP-3-O-(3-hydroxytetradecanoyl)-D-glucosamine → H+ + UDP-2,3-bis(3-hydroxytetradecanoyl)glucosamine + ACP  (cytosol)

44. UDP-glucuronate C-4'' decarboxylase (UDPGDC), EC 1.1.1.305
   Nicotinamide adenine dinucleotide + UDP-D-glucuronate → CO2 + UDP-4-keto-pyranose + Nicotinamide adenine dinucleotide - reduced  (cytosol)

45. UDP-4''-ketopentose:UDP-4-amino-4-deoxy-L-arabinose aminotransferase (UDPKAAT), EC 2.6.1.87
   glu-L + UDP-4-keto-pyranose ⇌ Uridine 5''-diphospho-{beta}-4-deoxy-4-amino-L-arabinose + 2-Oxoglutarate  (cytosol)